# Biotin metabolism - Thermococcus sp. 5-4
KEGG pathway thh00780
Organism: Thermococcus sp. 5-4 (Prokaryotes > Archaea > Methanobacteriota > Thermococcus)
Projected from a reference pathway through KEGG orthologs, so not all of it need apply to this organism.
Class: Metabolism > Metabolism of cofactors and vitamins

Biotin (vitamin H or vitamin B7) is the essential cofactor of biotin-dependent carboxylases, such as pyruvate carboxylase and acetyl-CoA carboxylase. Mammals cannot synthesize biotin, while in bacteria, fungi, and plants it is synthesized from pimelate thioester through different pathways. In E. coli and many organisms, pimelate thioester is derived from malonyl-ACP. The pathway starts with the methylation to malonyl-ACP methyl ester, followed by the fatty acid chain elongation cycle to form pimeloyl-ACP methyl ester, which is then demethylated to form pimeloyl-ACP. Pimeloyl-ACP is converted to biotin through the final four steps in the biotin bicyclic ring assembly, which are conserved among biotin-producing organisms. In B. subtilis, biotin is derived from pimeloyl-ACP formed by oxidative cleavage of long-chain acyl-ACPs. Some bacteria synthesize biotin from pimeloyl-CoA derived from pimelate. Biotin is covalently attached to biotin-dependent carboxylase by biotin protein ligase, also known as holocarboxylase synthase in mammals, to form an active holocarboxylase. After degradation of the biotinylated carboxylase into biocytin, it is further degraded by biotinidase to release free biotin, which is recycled in holocarboxylase synthesis. Biotin is catabolized by beta-oxidation of the valeric acid side chain or oxidation of sulfur in the heterocyclic ring.

Reactions:
* 3-Ketoglutaryl-[acp] methyl ester => 3-Hydroxyglutaryl-[acp] methyl ester. 3-Ketoglutaryl-[acp] methyl ester + NADPH + H+ <=> 3-Hydroxyglutaryl-[acp] methyl ester + NADP+ (R10116, EC 1.1.1.100). Catalysed by 3-oxoacyl-[acyl-carrier protein] reductase: CDI07_03000, CDI07_04185.
* 3-Ketopimeloyl-[acp] methyl ester => 3-Hydroxypimeloyl-[acp] methyl ester. 3-Ketopimeloyl-[acp] methyl ester + NADPH + H+ <=> 3-Hydroxypimeloyl-[acp] methyl ester + NADP+ (R10120, EC 1.1.1.100). Catalysed by 3-oxoacyl-[acyl-carrier protein] reductase: CDI07_03000, CDI07_04185.
* Biotin => Biotinyl-5'-AMP. ATP + Biotin <=> Diphosphate + Biotinyl-5'-AMP (R01074, EC 6.3.4.15). Catalysed by BirA family transcriptional regulator, biotin operon repressor / biotin---[acetyl-CoA-carboxylase] ligase: CDI07_05095.
* Biotinyl-5'-AMP => Holo-[carboxylase]. Biotinyl-5'-AMP + Apo-[carboxylase] <=> AMP + Holo-[carboxylase] (R05145, EC 6.3.4.15). Catalysed by BirA family transcriptional regulator, biotin operon repressor / biotin---[acetyl-CoA-carboxylase] ligase: CDI07_05095.
